AGORA2 Staphylococcus aureus subsp aureus DSM 20231: Propanoate metabolism
Organism: Staphylococcus aureus subsp aureus DSM 20231
5 reactions and 7 genes.

1. Acetoacetyl Coenzyme A:Acetate Coa-Transferase (AACOAT), EC 6.2.1.16
   Acetoacetate + ATP + Coenzyme A -> Acetoacetyl-CoA + AMP + Diphosphate  (cytosol)
   Genes: unknown gene and (AA076_RS00675 or AA076_RS02765 or AA076_RS00935)

2. 2-Oxobutanoate formate lyase (OBTFL), EC 2.3.1.54
   2-Oxobutanoate + Coenzyme A -> Formate + Propanoyl-CoA  (cytosol)
   Genes: AA076_RS00880

3. Phosphate acetyltransferase (PTA2), EC 2.3.1.8
   hydrogenphosphate + Propanoyl-CoA -> Coenzyme A + Propanoyl phosphate  (cytosol)
   Genes: AA076_RS02830

4. Propionate kinase (PPAKr), EC 2.7.2.1
   ADP + Propanoyl phosphate <-> ATP + Propionate  (cytosol)
   Genes: AA076_RS08680

5. Acetate Coenzyme A Ligase (ADP-Forming) (ACCOAL), EC 6.2.1.13
   ATP + Coenzyme A + Propionate -> ADP + hydrogenphosphate + Propanoyl-CoA  (cytosol)
   Genes: unknown gene and AA076_RS08810

Genes: AA076_RS00675, AA076_RS02765, AA076_RS00935, AA076_RS08810, AA076_RS00880, AA076_RS08680, AA076_RS02830